AGORA2 Candidatus Pelagibacter sp IMCC9063: Inositol phosphate metabolism
Organism: Candidatus Pelagibacter sp IMCC9063
3 reactions and 1 gene.

1. Myo-Inositol 1-Phosphatase (MI1PP), EC 3.1.3.25
   H2O + 1D-myo-inositol 1-phosphate(2-) -> myo-inositol + phosphate  (cytosol)
   Genes: SAR11G3_RS06815

2. Myo-Inositol 3-Phosphatase (MI3PP), EC 3.1.3.25
   H2O + 1D-myo-inositol 3-phosphate(2-) -> myo-inositol + phosphate  (cytosol)
   Genes: SAR11G3_RS06815

3. Myo-Inositol 4-Phosphatase (MI4PP), EC 3.1.3.25
   H2O + 1D-myo-inositol 4-phosphate(2-) -> myo-inositol + phosphate  (cytosol)
   Genes: SAR11G3_RS06815